Glyoxylate Metabolism in Mus musculus
Subsystem of Published model iMM1415, a genome-scale metabolic model of Mus musculus. It holds 1 reaction and 1 gene.
The model file names no subsystems; reactions are grouped by the subsystem or pathway that their identifiers have in BiGG, VMH, KEGG or MetaCyc, so a group may be only a fragment of its pathway.

1. Glycolate dehydrogenase (NADP) (GLYCLTDy), EC 1.1.1.79
   Glyoxylate + H+ + NADPH -> Glycolate C2H3O3 + NADP+  (cytosol)
   Genes: Grhpr